One subsystem of 2702.335 (emmamglass/bacterialvaginosis_interactions), a genome-scale metabolic model of Gardnerella vaginalis: 5 reactions and 4 genes.
The model file names no subsystems; reactions are grouped by the subsystem or pathway that their identifiers have in BiGG, VMH, KEGG or MetaCyc, so a group may be only a fragment of its pathway.
Gene identifiers with a prefix, such as tee:Tel_09965, appear to be sequence matches in KEGG and can belong to other species.

reaction | equation | compartment | EC | gene rule | PMID
3-(4-Hydroxyphenyl)pyruvate keto-enol-isomerase | p-hydroxyphenylpyruvate -> 4-Hydroxy-enol-phenylpyruvate | cytosol | 5.3.2.1 | tee:Tel_09965 | -
3,4-Dihydroxyphenylglycolaldehyde Reductase | 3,4-Dihydroxymandelaldehyde + NADH + H+ <-> 3,4-Dihydroxyphenylethyleneglycol + NAD | cytosol | 1.1.1.1 | gva:HMPREF0424_0254 | -
3,4-Dihydroxy-L-Phenylalanine:Oxygen 4,5-Oxidoreductase (Recyclizing) | L-Dopa + O2 -> 4-(L-Alanin-3-yl)-2-hydroxy-cis,cis-muconate 6-semialdehyde + H+ | cytosol | 1.13.11.-, 1.13.11.29 | mtv:RVBD_0781 | -
5-Oxopent-3-ene-1,2,5-tricarboxylate carboxy-lyase | 5-Carboxy-2-oxohept-3-enedioate + H+ -> 2-Hydroxyhepta-2,4-dienedioate + CO2 | cytosol | 4.1.1.68 | aamy:GFC30_1750 | -
rxn02885 | 2-Oxohept-3-enedioate <-> 2-Hydroxyhepta-2,4-dienedioate | cytosol | 5.3.2.M1, 5.3.3.- | aamy:GFC30_1750 | -

Subsystem: Tyrosine metabolism